Ubiquinone synthesis in Homo sapiens
Subsystem of m2GEM (ssbio/Alveolar-Macrophage), a genome-scale metabolic model of Homo sapiens. It holds 9 reactions and 3 genes.

- 4-hydroxyphenylpyruvate + H+ + NADH => NAD+ + 4-hydroxyphenyllactate in the mitochondria. 3- (4-Hydroxyphenyl-)Lactate Formation, no gene assigned. PMID 11583838, 12232327.
- 4-hydroxyphenyllactate => H2O + 4-coumarate in the mitochondria. 4-Hydroxycinnamate Formation, no gene assigned. PMID 11583838, 12232327.
- ATP + CoA + 4-coumarate => AMP + PPi + 4-coumaroyl-CoA in the mitochondria. P-Coumaroyl Coenzyme A Formation (EC 6.2.1.12), no gene assigned. PMID 11583838, 12232327.
- CoA + H2O + NAD+ + 4-coumaroyl-CoA => acetyl-CoA + H+ + NADH + 4-hydroxybenzoyl-CoA in the mitochondria. 4-Hydroxybenzoyl Coenzyme A Formation, no gene assigned. PMID 11583838, 12232327.
- H2O + 4-hydroxybenzoyl-CoA => 4-hydroxybenzoate + CoA + H+ in the mitochondria. 4-Hydroxybenzoate Formation, no gene assigned. PMID 11583838, 12232327.
- 2-methoxy-6-(all-trans-decaprenyl)phenol + O2 => H2O + 2-Decaprenyl-6-Methoxy-1,4-Benzoquinone in the mitochondria. Ubiquinone Biosynthesis Monooxgenase Coq6, encoded by COQ6. PMID 11051212, 1965190, 7380842.
- SAM + 2-Decaprenyl-6-Methoxy-1,4-Benzoquinone => H+ + SAH + 2-Decaprenyl-6-Methoxy-3-Methyl-1,4-Benzoquinone in the mitochondria. Ubiquinone Biosynthesis Methyltransferase Coq5, no gene assigned. PMID 10777520, 1965190, 7380842.
- H+ + NADPH + O2 + 2-Decaprenyl-6-Methoxy-3-Methyl-1,4-Benzoquinone => H2O + NADP+ + 2-Decaprenyl-5-Hydroxy-6-Methoxy-3-Methyl-1,4-Benzoquinone in the mitochondria. Ubiquinone Biosynthesis Coq7 (EC 3.1.1.1), encoded by COQ7. PMID 11051212, 1965190, 7380842.
- SAM + 2-Decaprenyl-5-Hydroxy-6-Methoxy-3-Methyl-1,4-Benzoquinone => H+ + SAH + ubiquinone in the mitochondria. Methyltransferase Coq3, encoded by COQ3. PMID 10777520, 11051212, 1965190, 7380842.